Pyrimidine metabolism in Melioribacter roseus P3M-2
Subsystem of KBase model GCF_000279145.1, a genome-scale metabolic model of Melioribacter roseus P3M-2. It holds 36 reactions and 32 genes.
The model file names no subsystems; reactions are grouped by the subsystem or pathway that their identifiers have in BiGG, VMH, KEGG or MetaCyc, so a group may be only a fragment of its pathway.

reaction | equation | compartment | EC | gene rule | PMID
rxn00364_c0: ATP:CMP phosphotransferase | ATP + CMP + H+ <-> ADP + CDP | cytosol | 2.7.4.14, 2.7.4.25 | MROS_RS09290 | -
rxn00409_c0: ATP:CDP phosphotransferase | ATP + CDP <-> ADP + CTP | cytosol | 2.7.4.6 | MROS_RS13960 | -
rxn05235_c0: 2'-Deoxyuridine 5'-triphosphate:oxydized-thioredoxin 2'-oxidoreductase | CTP + trdrd -> H2O + dCTP + trdox | cytosol | 1.17.4.2 | MROS_RS04950 | -
rxn01673_c0: ATP:dCDP phosphotransferase | ATP + dCDP <-> ADP + dCTP | cytosol | 2.7.4.6 | MROS_RS13960 | -
rxn01672_c0: dCTP aminohydrolase | H2O + H+ + dCTP -> NH3 + dUTP | cytosol | 3.5.4.13 | MROS_RS14465 | -
rxn01678_c0: ATP:dUDP phosphotransferase | ATP + dUDP <-> ADP + dUTP | cytosol | 2.7.4.6 | MROS_RS13960 | -
rxn01519_c0: dUTP nucleotidohydrolase | H2O + dUTP -> PPi + 2 H+ + dUMP | cytosol | 3.6.1.19, 3.6.1.23 | MROS_RS01530 | -
rxn01518_c0: ATP:deoxyuridine 5'-phosphotransferase | ATP + Deoxyuridine <-> ADP + H+ + dUMP | cytosol | 2.7.1.21 | MROS_RS12665 | -
rxn01521_c0: 2'-Deoxyuridine 5'-monophosphate phosphohydrolase | H2O + dUMP -> Phosphate + Deoxyuridine | cytosol | 3.1.3.5 | MROS_RS11880 | -
rxn01799_c0: deoxyuridine:orthophosphate 2-deoxy-D-ribosyltransferase | Phosphate + Deoxyuridine <-> Uracil + deoxyribose-1-phosphate | cytosol | 2.4.2.1, 2.4.2.23, 2.4.2.3 | (MROS_RS10880 and MROS_RS12655) or MROS_RS04315 | -
rxn00776_c0: uracil hydro-lyase (adding D-ribose 5-phosphate;pseudouridine-5'-phosphate-forming) | Uracil + ribose-5-phosphate -> H2O + Pseudouridine 5'-phosphate | cytosol | 3.2.-.-, 4.2.1.70 | (MROS_RS06145 and MROS_RS09325 and MROS_RS08855) or (MROS_RS13110 and MROS_RS10905 and MROS_RS04800 and MROS_RS02420) | -
rxn00711_c0: UMP:diphosphate phospho-alpha-D-ribosyltransferase | Uracil + PRPP -> PPi + H+ + UMP | cytosol | 2.4.2.9 | MROS_RS09780 and MROS_RS01775 | -
rxn00212_c0: UDP-glucose glucophosphohydrolase | 2 H+ + Glucose-1-phosphate + UMP -> H2O + UDP-glucose | cytosol | 3.6.1.45, 3.6.1.8, 3.6.1.9 | - | -
rxn00119_c0: ATP:UMP phosphotransferase | ATP + H+ + UMP -> ADP + UDP | cytosol | 2.7.4.14, 2.7.4.22, 2.7.4.4 | - | -
rxn01366_c0: Uridine:phosphate alpha-D-ribosyltransferase | Phosphate + Uridine <-> Uracil + Ribose 1-phosphate | cytosol | 2.4.2.2, 2.4.2.3 | MROS_RS04315 | -
rxn01648_c0: Cytidine:orthophosphate alpha-D-ribosyltransferase | Phosphate + Cytidine <-> Cytosine + Ribose 1-phosphate | cytosol | 2.4.2.2 | MROS_RS04315 | -
rxn01520_c0: 5,10-Methylenetetrahydrofolate:dUMP C-methyltransferase | 5-10-Methylenetetrahydrofolate + dUMP -> dTMP + Dihydrofolate | cytosol | 2.1.1.45 | - | -
rxn01143_c0: ATP:thymidine 5'-phosphotransferase | ATP + Thymidine <-> ADP + H+ + dTMP | cytosol | 2.7.1.21 | MROS_RS12665 | -
rxn01513_c0: ATP:dTMP phosphotransferase | ATP + H+ + dTMP <-> ADP + dTDP | cytosol | 2.7.4.12, 2.7.4.13, 2.7.4.9 | MROS_RS09810 | -
rxn01512_c0: ATP:dTDP phosphotransferase | ATP + dTDP <-> ADP + TTP | cytosol | 2.7.4.6 | MROS_RS13960 | -
rxn05289_c0: NADPH:oxidized-thioredoxin oxidoreductase | NADPH + H+ + trdox <-> NADP + trdrd | cytosol | 1.6.4.5, 1.8.1.9 | MROS_RS07310 and MROS_RS02145 and MROS_RS04915 | -
rxn05236_c0: 2'-Deoxyuridine 5'-triphosphate:oxydized-thioredoxin 2'-oxidoreductase | UTP + trdrd -> H2O + dUTP + trdox | cytosol | 1.17.4.2 | MROS_RS04950 | -
rxn00410_c0: UTP:ammonia ligase(ADP-forming) | ATP + NH3 + UTP <-> ADP + Phosphate + CTP + 2 H+ | cytosol | 6.3.4.2 | MROS_RS14510 | -
rxn00407_c0: CTP aminohydrolase | H2O + CTP + H+ -> NH3 + UTP | cytosol | 3.5.4.13 | MROS_RS14465 | -
rxn00412_c0: UTP:L-glutamine amido-ligase (ADP-forming) | H2O + ATP + L-Glutamine + UTP -> ADP + Phosphate + L-Glutamate + CTP + 2 H+ | cytosol | 6.3.4.2 | MROS_RS14510 | -
rxn00117_c0: ATP:UDP phosphotransferase | ATP + UDP <-> ADP + UTP | cytosol | 2.7.4.6 | MROS_RS13960 | -
rxn01219_c0: ATP:dCMP phosphotransferase | ATP + H+ + dCMP <-> ADP + dCDP | cytosol | 2.7.4.14, 2.7.4.25 | MROS_RS09290 | -
rxn01217_c0: dCMP aminohydrolase | H2O + H+ + dCMP -> NH3 + dUMP | cytosol | 3.5.4.12 | MROS_RS09555 | -
rxn01362_c0: Orotidine-5'-phosphate:diphosphate phospho-alpha-D-ribosyl-transferase | PRPP + Orotate -> PPi + H+ + Orotidylic acid | cytosol | 2.4.2.10 | MROS_RS12700 | -
rxn00710_c0: orotidine-5'-phosphate carboxy-lyase (UMP-forming) | H+ + Orotidylic acid -> CO2 + UMP | cytosol | 4.1.1.23 | MROS_RS14460 | -
rxn01465_c0: (S)-Dihydroorotate amidohydrolase | H2O + S-Dihydroorotate <-> H+ + N-Carbamoyl-L-aspartate | cytosol | 3.5.2.3 | MROS_RS01765 | -
rxn00707_c0: ITP:cytidine 5'-phosphotransferase | ITP + Cytidine <-> CMP + H+ + IDP | cytosol | 2.7.1.48 | MROS_RS09290 | -
rxn00414_c0: hydrogen-carbonate:L-glutamine amido-ligase (ADP-forming, carbamate-phosphorylating) | H2O + 2 ATP + L-Glutamine + H2CO3 -> 2 ADP + Phosphate + L-Glutamate + 2 H+ + Carbamoylphosphate | cytosol | 6.3.5.5 | MROS_RS06900 and MROS_RS06895 | -
rxn01018_c0: Carbamoyl-phosphate:L-aspartate carbamoyltransferase | L-Aspartate + Carbamoylphosphate -> Phosphate + H+ + N-Carbamoyl-L-aspartate | cytosol | 2.1.3.2 | MROS_RS01770 | -
rxn01800_c0: Deoxycytidine aminohydrolase | H2O + H+ + Deoxycytidine -> NH3 + Deoxyuridine | cytosol | 3.5.4.14, 3.5.4.5 | MROS_RS12670 | -
rxn01368_c0: Cytidine aminohydrolase | H2O + H+ + Cytidine -> NH3 + Uridine | cytosol | 3.5.4.5 | MROS_RS12670 | -